Pathway: Biosynthesis of various alkaloids - Ralstonia solanacearum Po82
KEGG pathway rsn00996
Organism: Ralstonia solanacearum Po82 (Prokaryotes > Bacteria > Betaproteobacteria > Ralstonia)
Projected from a reference pathway through KEGG orthologs, so not all of it need apply to this organism.
Class: Metabolism > Biosynthesis of other secondary metabolites

Reactions
Feruloyl-CoA => 4-Hydroxy-3-methoxyphenyl-beta-hydroxypropanoyl-CoA. Feruloyl-CoA + H2O <=> 4-Hydroxy-3-methoxyphenyl-beta-hydroxypropanoyl-CoA (R05772, EC 4.1.2.61). Catalysed by feruloyl-CoA hydratase/lyase: fca (RSPO_m00213).
4-Hydroxy-3-methoxyphenyl-beta-hydroxypropanoyl-CoA <=> 4-Hydroxy-3-methoxy-benzaldehyde + Acetyl-CoA (R05773, EC 4.1.2.61). Catalysed by feruloyl-CoA hydratase/lyase: fca.
